Amino acids and related molecules in an organism or community that the file does not name
Subsystem of ZS_bin_12_pep (JianfengLiu1/Biohydrogen_GEMs_iMeta), a genome-scale metabolic model of an organism or community that the file does not name. It holds 9 reactions and 7 genes.
The model file names no subsystems; reactions are grouped by the subsystem or pathway that their identifiers have in BiGG, VMH, KEGG or MetaCyc, so a group may be only a fragment of its pathway.

- D-Alanyl-D-alanine + H2O -> 2 D-Alanine in the extracellular space. D alanyl aminopeptidase (EC 3.4.13.22), encoded by ZS_bin_12_GM002175. Rhea 20661, 20662; KEGG R07651; MetaNetX MNXR95675.
- (R)-2,3-Dihydroxy-3-methylpentanoate -> R 2 Oxo 3 methylpentanoate + H2O in the cytosol. Dihydroxy acid dehydratase  2 3 dihydroxy 3 methylpentanoate, encoded by ZS_bin_12_GM001616. MetaNetX MNXR97360.
- H2O + L-Isoleucine + NAD+ <-> R 2 Oxo 3 methylpentanoate + H+ + NADH + Ammonium in the cytosol. Isoleucine dehydrogenase (EC 1.4.1.20, 1.4.1.9), no gene assigned. MetaNetX MNXR100816.
- L-Glutamine + 5-[(5-phospho-1-deoxyribulos-1-ylamino)methylideneamino]-1-(5-phosphoribosyl)imidazole-4-carboxamide -> 5-Amino-1-(5-Phospho-D-ribosyl)imidazole-4-carboxamide + D-erythro-1-(Imidazol-4-yl)glycerol 3-phosphate + L-Glutamate + H+ in the cytosol. Imidazole glycerol 3 phosphate synthase (EC 2.4.2.-, 4.1.3.-), encoded by ZS_bin_12_GM000493. Rhea 24793, 24794; KEGG R04558; MetaNetX MNXR100811.
- D-erythro-1-(Imidazol-4-yl)glycerol 3-phosphate -> H2O + 3-(Imidazol-4-yl)-2-oxopropyl phosphate in the cytosol. Imidazoleglycerol phosphate dehydratase (EC 4.2.1.19), encoded by ZS_bin_12_GM000974. Rhea 11040, 11041; KEGG R03457; MetaNetX MNXR100813.
- L-Glutamate + 3-(Imidazol-4-yl)-2-oxopropyl phosphate <-> 2-Oxoglutarate + L-Histidinol phosphate in the cytosol. Histidinol phosphate transaminase (EC 2.6.1.9), encoded by ZS_bin_12_GM000961. Rhea 23744, 23745; KEGG R03243; MetaNetX MNXR95852.
- ATP + 2 Glycine -> ADP + Glycylglycine + H+ + Phosphate in the cytosol. L amino acid ligase  L glycine L glycine, no gene assigned. MetaNetX MNXR100956.
- Carbamoyl phosphate + L Ornithine <-> L-Citrulline + H+ + Phosphate in the cytosol. Ornithine carbamoyltransferase (EC 2.1.3.3), encoded by ZS_bin_12_GM000665. Rhea 19513, 19514; KEGG R01398; MetaNetX MNXR102137.
- 2-keto-4-methylthiobutyrate + L-Aspartate -> L-Methionine + Oxaloacetate in the cytosol. 2 keto 4 methylthiobutyrate transamination, encoded by ZS_bin_12_GM000750. MetaNetX MNXR105129.